# Cardiolipin Biosynthesis CL(16:0/18:0/16:0/18:0) (SMP0077299, PW078315)

Organism: Bos taurus
Category: Metabolic
Propagated by homology from PW027979

## Description
Cardiolipin (CL) is an important component of the inner mitochondrial membrane where it constitutes about 20% of the total lipid composition. It is essential for the optimal function of numerous enzymes that are involved in mitochondrial energy metabolism. (Wikipedia) Cardiolipin biosynthesis occurs mainly in the mitochondria, but there also exists an alternative synthesis route for CDP-diacylglycerol that takes place in the endoplasmic reticulum. This second route may supplement this pathway. All membrane-localized enzymes are coloured dark green in the image. First, dihydroxyacetone phosphate (or glycerone phosphate) from glycolysis is used by the cytosolic enzyme glycerol-3-phosphate dehydrogenase [NAD(+)] to synthesize sn-glycerol 3-phosphate. Second, the mitochondrial outer membrane enzyme glycerol-3-phosphate acyltransferase esterifies an acyl-group to the sn-1 position of sn-glycerol 3-phosphate to form 1-acyl-sn-glycerol 3-phosphate (lysophosphatidic acid or LPA). Third, the enzyme 1-acyl-sn-glycerol-3-phosphate acyltransferase converts LPA into phosphatidic acid (PA or 1,2-diacyl-sn-glycerol 3-phosphate) by esterifying an acyl-group to the sn-2 position of the glycerol backbone. PA is then transferred to the inner mitochondrial membrane to continue cardiolipin synthesis. Fourth, magnesium-dependent phosphatidate cytidylyltransferase catalyzes the conversion of PA into CDP-diacylglycerol. Fifth, CDP-diacylglycerol--glycerol-3-phosphate 3-phosphatidyltransferase synthesizes phosphatidylglycerophosphate (PGP). Sixth, phosphatidylglycerophosphatase and protein-tyrosine phosphatase dephosphorylates PGP to form phosphatidylglycerol (PG). Last, cardiolipin synthase catalyzes the synthesis of cardiolipin by transferring a phosphatidyl group from a second CDP-diacylglycerol to PG. It requires a divalent metal cation cofactor.

## Steps
1. NADH + Dihydroxyacetone phosphate + Hydrogen Ion => NAD + Glycerol 3-phosphate; enzyme: Glycerol-3-phosphate dehydrogenase [NAD(+)], cytoplasmic (GPD1)
2. Palmityl-CoA + Glycerol 3-phosphate => Coenzyme A + LPA(16:0/0:0); enzyme: Dihydroxyacetone phosphate acyltransferase (GNPAT)
3. Stearoyl-CoA + LPA(16:0/0:0) => Coenzyme A + PA(16:0/18:0); enzyme: 1-acyl-sn-glycerol-3-phosphate acyltransferase delta (AGPAT4)
4. Transport: PA(16:0/18:0) [Mitochondrial Outer Membrane] => PA(16:0/18:0) [Mitochondrial Inner Membrane]
5. Cytidine triphosphate + PA(16:0/18:0) => CDP-DG(16:0/18:0) + Pyrophosphate; enzyme: Phosphatidate cytidylyltransferase 2 (CDS2); EC 2.7.7.41
6. CDP-DG(16:0/18:0) + Glycerol 3-phosphate => Cytidine monophosphate + PGP(16:0/18:0); enzyme: CDP-diacylglycerol--glycerol-3-phosphate 3-phosphatidyltransferase, mitochondrial (PGS1); EC 2.7.8.5
7. Water + PGP(16:0/18:0) => PG(16:0/18:0) + Phosphate; enzyme: Protein tyrosine phosphatase, mitochondrial 1 (PTPMT1)
8. CDP-DG(16:0/18:0) + PG(16:0/18:0) => Cytidine monophosphate + CL(16:0/18:0/16:0/18:0); enzyme: CRLS1 protein (CRLS1)

## Linked pathways
Glycolysis via Dihydroxyacetone phosphate

## Proteins
Glycerol-3-phosphate dehydrogenase [NAD(+)], cytoplasmic (GPD1, Q5EA88); Phosphatidate cytidylyltransferase 2 (CDS2, A0JNC1); Dihydroxyacetone phosphate acyltransferase (GNPAT, A4IF87); CDP-diacylglycerol--glycerol-3-phosphate 3-phosphatidyltransferase, mitochondrial (PGS1, Q2KJ28); CRLS1 protein (CRLS1, A5PJS7); Protein tyrosine phosphatase, mitochondrial 1 (PTPMT1, Q2NKZ7); 1-acyl-sn-glycerol-3-phosphate acyltransferase delta (AGPAT4, Q5E9R2)

## Metabolites
CDP-DG(16:0/18:0); CL(16:0/18:0/16:0/18:0); Coenzyme A; Cytidine monophosphate; Cytidine triphosphate; Dihydroxyacetone phosphate; Glycerol 3-phosphate; Hydrogen Ion; LPA(16:0/0:0); NAD; NADH; PA(16:0/18:0); PG(16:0/18:0); PGP(16:0/18:0); Palmityl-CoA; Phosphate; Pyrophosphate; Stearoyl-CoA; Water

## References
PMID 22409430